Nucleotide salvage pathway in Bacillus licheniformis ATCC 14580
Subsystem of AGORA2 Bacillus licheniformis ATCC 14580, a genome-scale metabolic model of Bacillus licheniformis ATCC 14580, version 2.01. It holds 4 reactions and 4 genes.

1. Adenine Phosphoribosyltransferase (ADPT), EC 2.4.2.7, 2.4.2.8
   Adenine + 5-Phospho-alpha-D-ribose 1-diphosphate -> AMP + Diphosphate  (cytosol)
   Genes: g.649.peg.2304
   Rhea 16612; KEGG R00190; MetaNetX MNXR95482

2. Guanine Phosphoribosyltransferase (GUAPRT), EC 2.4.2.22, 2.4.2.7, 2.4.2.8
   Guanine + 5-Phospho-alpha-D-ribose 1-diphosphate -> GMP + Diphosphate  (cytosol)
   Genes: g.649.peg.4131
   Rhea 25427; KEGG R01229; MetaNetX MNXR100409

3. Hypoxanthine Phosphoribosyltransferase (Hypoxanthine) (HXPRT), EC 2.4.2.8
   Hypoxanthine + 5-Phospho-alpha-D-ribose 1-diphosphate -> IMP + Diphosphate  (cytosol)
   Genes: g.649.peg.4131
   Rhea 17976; KEGG R01132; MetaNetX MNXR100752

4. uracil phosphoribosyltransferase (UPPRT), EC 2.4.2.9
   5-Phospho-alpha-D-ribose 1-diphosphate + uracil -> Diphosphate + UMP  (cytosol)
   Genes: g.649.peg.653 and (g.649.peg.3283 or g.649.peg.653)
   KEGG R00966; MetaNetX MNXR105142

Genes: g.649.peg.2304, g.649.peg.4131, g.649.peg.653, g.649.peg.3283